Fatty Acid Metabolism in Bacillus pseudofirmus OF4
Subsystem of EMBL GEMs Bacillus pseudofirmus OF4, a genome-scale metabolic model of Bacillus pseudofirmus OF4. It holds 5 reactions and 1 gene.
The model file names no subsystems; reactions are grouped by the subsystem or pathway that their identifiers have in BiGG, VMH, KEGG or MetaCyc, so a group may be only a fragment of its pathway.

- ATP + 9 Coenzyme A + 7 Flavin adenine dinucleotide oxidized + 8 H2O + 8 Nicotinamide adenine dinucleotide + Octadecenoate (n-C18:1) → 9 Acetyl-CoA + AMP + 7 Flavin adenine dinucleotide reduced + 8 H+ + 8 Nicotinamide adenine dinucleotide - reduced + Diphosphate in the cytosol. FAO10, no gene assigned.
- ATP + 8 Coenzyme A + 6 Flavin adenine dinucleotide oxidized + 7 H2O + Hexadecenoate (n-C16:1) + 7 Nicotinamide adenine dinucleotide → 8 Acetyl-CoA + AMP + 6 Flavin adenine dinucleotide reduced + 7 H+ + 7 Nicotinamide adenine dinucleotide - reduced + Diphosphate in the cytosol. FAO11, no gene assigned.
- ATP + 9 Coenzyme A + 8 Flavin adenine dinucleotide oxidized + 8 H2O + 8 Nicotinamide adenine dinucleotide + Octadecanoate (n-C18:0) → 9 Acetyl-CoA + AMP + 8 Flavin adenine dinucleotide reduced + 8 H+ + 8 Nicotinamide adenine dinucleotide - reduced + Diphosphate in the cytosol. Fatty acid oxidation (octadecanoate), no gene assigned.
- 3 H+ + Malonyl-CoA + 2 Nicotinamide adenine dinucleotide phosphate - reduced + Octadecanoate (n-C18:0) → CO2 + Coenzyme A + H2O + 2 Nicotinamide adenine dinucleotide phosphate + Arachidic acid in the cytosol. FAS200, no gene assigned.
- H+ + Malonyl-CoA → Acetyl-CoA + CO2 in the cytosol. Malonyl-CoA Decarboxylase cytoplasmic (EC 4.1.1.9), encoded by WP_012958666.1.